Genome-scale model of Yarrowia lipolytica W29 (yhong075-sketch/iyali26_gem): Exchange
Organism: Yarrowia lipolytica
180 reactions and 1 gene.

1. raffinose invertase (R1711), EC 5.3.1.16
   raffinose + H2O -> D-fructose + melibiose  (extracellular)
   Genes: COBRAProtein7

Boundary reactions, extracellular, leaves the system: (1-3)-beta-D-glucan; (R)-carnitine; (R)-lactate; (R)-mevalonate; (R)-pantothenate; (R,R)-2,3-butanediol; (S)-lactate; (S)-malate; 1-(sn-glycero-3-phospho)-1D-myo-inositol; 1-acylglycerophosphocholine; 2'-deoxyadenosine; 2'-deoxyguanosine; 2'-deoxyinosine; 2'-deoxyuridine; 2-isopropylmalate; 2-oxoglutarate; 4-aminobenzoate; 5-aminolevulinate; 5-formyltetrahydrofolic acid; 7,8-diaminononanoate; 8-amino-7-oxononanoate; 9H-xanthine; acetaldehyde; acetate; adenine; adenosine 3',5'-bismonophosphate; adenosine; allantoate; allantoin; trehalose; alpha-D-glucosamine 6-phosphate; bicarbonate; choline; citrate; cytidine; cytosine; D-arabinose; D-fructose; D-galactose; D-galacturonate; D-glucitol; D-mannose; D-ribose; D-xylose; decanoate; deoxycytidine; dTTP; episterol; ergosterol; ethanol; ethanolamine; fecosterol; FMN; folate; formate; fumarate; gamma-aminobutyrate; glutathione disulfide; glutathione; glycerol; L-glycine; glycolaldehyde; glyoxylate; guanine; guanosine; hexadecanal; hypoxanthine; inosine; iron_Fe; isoamyl acetate; isoamylol; L-alanine; L-arabinitol; L-arabinose; L-arginine; L-asparagine; L-aspartate; L-cysteine; L-glucitol; L-glutamate; L-glutamine; L-histidine; L-homoserine; L-isoleucine; L-leucine; L-lysine; L-methionine; L-phenylalanine; L-proline; L-serine; L-sorbose; L-threonine; L-tryptophan; L-tyrosine; L-valine; lanosterol; laurate; maltose; myo-inositol; nicotinate; NMN; octanoate; ornithine; oxaloacetate; palmitate; palmitoleate; pectin; putrescine; pyruvate; riboflavin; S-adenosyl-L-methionine; S-methyl-L-methionine; sn-glycero-3-phosphocholine; spermidine; spermine; stearate; succinate; sucrose; sulphite; taurine; TDP; TMP; thymidine; uracil; urea; uridine; xanthosine; xylitol; zymosterol; 14-demethyllanosterol; ergosta-5,7,22,24(28)-tetraen-3beta-ol; butyrate; hexanoate; oleate; myristate; raffinose; melibiose; D-arabinitol; 2-Deoxy-D-Ribose; Palatinose; Salicin; 5-aminopentanoate; D-Glucosamine; (R)-3-Hydroxybutanoate; 5-Keto-D-Gluconic Acid; malonate; 3-oxalomalate; Dihydroxy-Acetone; N-Acetyl-D-Glucosamine; D-gluconate.

Boundary reactions, extracellular, leaves the system: 2-oxobutanoate; Gly-Asp; Propanoate; Gly_Glu; Ala-Gly; Gly-Pro; Indole 3 acetonitrile; alpha_Aminopropiononitrile; gamma Amino gamma cyanobutanoate; hexadecane; triolein; tributyrin; D-Limonene; 3-dehydroshikimate.

Boundary reactions, extracellular, both ways: ammonium; biotin; carbon dioxide; D-glucose; H+_p+1; oxygen; phosphate; potassium_K.H; pyridoxine; sodium_Na.H; sulphate; thiamine; H2O; Magnesium; pyridoxal.